One subsystem of Polaromonas sp. JS666 SEED model (ModelSEED/ProjectNotebooks), a genome-scale metabolic model of Polaromonas sp. JS666: 4 reactions and 9 genes.

1. 6-Carboxyhexanoyl-CoA:L-alanine C-carboxyhexanoyltransferase, EC 2.3.1.47
   L-Alanine + H+ + Pimeloyl-CoA → CoA + CO2 + 8-Amino-7-oxononanoate  (cytosol)
   Genes: (peg.173) or (peg.3034) or (peg.4110)

2. S-Adenosyl-L-methionine:8-amino-7-oxononanoate aminotransferase, EC 2.6.1.62
   S-Adenosyl-L-methionine + 8-Amino-7-oxononanoate ⇌ 7-8-Diaminononanoate + S-Adenosyl-4-methylthio-2-oxobutanoate  (cytosol)
   Genes: (peg.3032) or (peg.4357) or (peg.4423) or (peg.4928)

3. 7,8-Diaminononanoate:carbon-dioxide cyclo-ligase, EC 6.3.3.3
   ATP + CO2 + 7-8-Diaminononanoate → ADP + Phosphate + 3 H+ + Dethiobiotin  (cytosol)
   Genes: peg.3033

4. Biotin:CoA ligase (AMP-forming), EC 6.2.1.11
   PPi + Biotinyl-5-AMP → ATP + H+ + BIOT  (cytosol)
   Genes: peg.478

Subsystem: Biotin biosynthesis